Pathway: Oxidative phosphorylation - Wolbachia endosymbiont of Drosophila willistoni
KEGG pathway wenw00190
Organism: Wolbachia endosymbiont of Drosophila willistoni (Prokaryotes > Bacteria > Alphaproteobacteria > Wolbachia)
Derived from the reference map by orthology, which does not show that the pathway is active here.
Only part of this genome's gene assignments is listed here.
Class: Metabolism > Energy metabolism

Reactions:
* Succinate + Quinone => Fumarate + Hydroquinone. Quinone + Succinate <=> Hydroquinone + Fumarate (R02164, EC 1.3.5.1). Catalysed by succinate dehydrogenase flavoprotein subunit: sdhA (ABL518_04015); succinate dehydrogenase membrane anchor subunit: sdhD (ABL518_01520).
* Ubiquinone + NADH + H+ => Ubiquinol + NAD+. Ubiquinone + NADH + H+ + 4 H+ <=> Ubiquinol + NAD+ + 4 H+ (R11945, EC 7.1.1.2). Catalysed by NADH-quinone oxidoreductase subunit E: nuoE (ABL518_05605); NADH-quinone oxidoreductase subunit F: nuoF (ABL518_00100); NADH-quinone oxidoreductase subunit H: nuoH (ABL518_02750); NADH-quinone oxidoreductase subunit I: nuoI (ABL518_00080); NADH-quinone oxidoreductase subunit K: nuoK (ABL518_00160); NADH-quinone oxidoreductase subunit L: nuoL (ABL518_00155); NADH-quinone oxidoreductase subunit M: ABL518_00150.

Other genes on the map:
* petA (ABL518_01395): ubiquinol-cytochrome c reductase iron-sulfur subunit [K00411; EC 7.1.1.8]
* cydB (ABL518_05635): cytochrome bd ubiquinol oxidase subunit II [K00426; EC 7.1.1.7]
* ppa (ABL518_01710): inorganic pyrophosphatase [K01507; EC 3.6.1.1]
* ABL518_04055: F0F1 ATP synthase subunit C [K02110]
* atpA (ABL518_05170): F-type H+/Na+-transporting ATPase subunit alpha [K02111; EC 7.1.2.2, 7.2.2.1]
* atpD (ABL518_02955): F-type H+/Na+-transporting ATPase subunit beta [K02112; EC 7.1.2.2, 7.2.2.1]
* atpH (ABL518_05175): F-type H+-transporting ATPase subunit delta [K02113]
* atpG (ABL518_01565): F-type H+-transporting ATPase subunit gamma [K02115]
* ctaD (ABL518_04710): cytochrome c oxidase subunit I [K02274; EC 7.1.1.9]
* coxB (ABL518_04715): cytochrome c oxidase subunit II [K02275; EC 7.1.1.9]

Modules complete in this genome:
* NADH:quinone oxidoreductase, prokaryotes (M00144)
* Succinate dehydrogenase, prokaryotes (M00149)
* Cytochrome bc1 complex respiratory unit (M00151)
* Cytochrome c oxidase, prokaryotes (M00155)
* F-type ATPase, prokaryotes and chloroplasts (M00157)
